One subsystem of filtered-Reactions.tbl (DriesClose/Validation-PaRMMoSaHN), a genome-scale metabolic model of an organism or community that the file does not name: 24 reactions and 2 genes.

1. 2,5-dioxopentanoate:NADP+ 5-oxidoreductase, EC 1.2.1.3, 1.1.1.70
   H2O + NADP + 2,5-Dioxopentanoate <-> 2 H+ + 2-Oxoglutarate + NADPH  (cytosol)
   Genes: OCPOBL_10960 or OCPOBL_13455

2. Acetaldehyde:NAD+ oxidoreductase, EC 1.2.1.3, 1.1.1.70
   H2O + NAD + Acetaldehyde -> 2 H+ + NADH + Acetate  (cytosol)
   Genes: OCPOBL_10960 or OCPOBL_13455

3. 3-aminopropanal:NAD+ oxidoreductase, EC 1.2.1.3, 1.1.1.70
   2 H+ + NADH + beta-Alanine <-> H2O + NAD + 3-Aminopropanal  (cytosol)
   Genes: OCPOBL_10960 or OCPOBL_13455

4. D-Glyceraldehyde:NAD+ oxidoreductase, EC 1.2.1.3, 1.1.1.70
   H2O + NAD + D-Glyceraldehyde -> 2 H+ + NADH + Glycerate  (cytosol)
   Genes: OCPOBL_10960 or OCPOBL_13455

5. 4-Aminobutyraldehyde:NAD+ oxidoreductase, EC 1.2.1.3, 1.1.1.70
   H2O + NADP + 4-Aminobutanal -> 2 H+ + NADPH + GABA  (cytosol)
   Genes: OCPOBL_10960 or OCPOBL_13455

6. 4-aminobutanal:NAD+ 1-oxidoreductase, EC 1.2.1.3, 1.1.1.70
   H2O + NAD + 4-Aminobutanal -> 2 H+ + NADH + GABA  (cytosol)
   Genes: OCPOBL_10960 or OCPOBL_13455

7. Indole-3-acetaldehyde:NAD+ oxidoreductase, EC 1.2.1.3, 1.1.1.70
   H2O + NAD + Indoleacetaldehyde <-> 2 H+ + NADH + Indoleacetate  (cytosol)
   Genes: OCPOBL_10960 or OCPOBL_13455

8. 2-Propyn-1-al:NAD+ oxidoreductase, EC 1.2.1.3, 1.1.1.70
   H2O + NAD + 2-Propyn-1-al <-> 2 H+ + NADH + Propynoate  (cytosol)
   Genes: OCPOBL_10960 or OCPOBL_13455

9. D-Glucuronolactone:NAD+ oxidoreductase, EC 1.2.1.3, 1.1.1.70
   2 H2O + NAD + Glucurone -> 3 H+ + NADH + D-Glucarate  (cytosol)
   Genes: OCPOBL_10960 or OCPOBL_13455

10. 4-Trimethylammoniobutanal:NAD+ 1-oxidoreductase, EC 1.2.1.3, 1.1.1.70
   H2O + NAD + 4-Trimethylammoniobutanal <-> 2 H+ + NADH + gamma-butyrobetaine  (cytosol)
   Genes: OCPOBL_10960 or OCPOBL_13455

11. 3,4-Dihydroxyphenylacetaldehyde:NAD+ oxidoreductase, EC 1.2.1.3, 1.1.1.70
   H2O + NAD + Protocatechuatealdehyde <-> 2 H+ + NADH + Homoprotocatechuate  (cytosol)
   Genes: OCPOBL_10960 or OCPOBL_13455

12. (S)-Methylmalonate semialdehyde:NAD+ oxidoreductase, EC 1.2.1.3, 1.1.1.70
   H2O + NAD + 3-Oxo-2-methylpropanoate <-> 2 H+ + NADH + Methylmalonate  (cytosol)
   Genes: OCPOBL_10960 or OCPOBL_13455

13. Imidazole acetaldehyde:NAD+ oxidoreductase, EC 1.2.1.3, 1.1.1.70
   H2O + NAD + Imidazole acetaldehyde <-> 2 H+ + NADH + 4-Imidazoleacetate  (cytosol)
   Genes: OCPOBL_10960 or OCPOBL_13455

14. 3alpha,7alpha-Dihydroxy-5beta-cholestan-26-al:NAD+ oxidoreductase, EC 1.2.1.3, 1.1.1.70
   H2O + NAD + 3alpha,7alpha-Dihydroxy-5beta-cholestan-26-al <-> 2 H+ + NADH + 3alpha,7alpha-Dihydroxy-5beta-cholestanate  (cytosol)
   Genes: OCPOBL_10960 or OCPOBL_13455

15. 3,4-Dihydroxymandelaldehyde:NAD+ oxidoreductase, EC 1.2.1.3, 1.1.1.70
   H2O + NAD + 3,4-Dihydroxymandelaldehyde <-> 2 H+ + NADH + Dihydroxymandelic acid  (cytosol)
   Genes: OCPOBL_10960 or OCPOBL_13455

16. 3-Methoxy-4-hydroxyphenylglycolaldehyde:NAD+ oxidoreductase, EC 1.2.1.3, 1.1.1.70
   H2O + NAD + 3-Methoxy-4-hydroxyphenylglycolaldehyde <-> 2 H+ + NADH + Vanillylmandelic acid  (cytosol)
   Genes: OCPOBL_10960 or OCPOBL_13455

17. 5-Hydroxyindoleacetaldehyde:NAD+ oxidoreductase, EC 1.2.1.3, 1.1.1.70
   H2O + NAD + 5-Hydroxyindoleacetaldehyde <-> 2 H+ + NADH + 5-Hydroxyindoleacetate  (cytosol)
   Genes: OCPOBL_10960 or OCPOBL_13455

18. N4-Acetylaminobutanal:NAD+ oxidoreductase, EC 1.2.1.3, 1.1.1.70
   H2O + NAD + N4-Acetylaminobutanal <-> 2 H+ + NADH + 4-Acetamidobutanoate  (cytosol)
   Genes: OCPOBL_10960 or OCPOBL_13455

19. Chloroacetaldehyde:NAD+ oxidoreductase, EC 1.2.1.3, 1.1.1.70
   H2O + NAD + 2-Chloroethanal <-> 2 H+ + NADH + Chloroacetic acid  (cytosol)
   Genes: OCPOBL_10960 or OCPOBL_13455

20. Aldehyde:NAD+ oxidoreductase, EC 1.2.1.3, 1.1.1.70
   H2O + NAD + Perillaldehyde <-> 2 H+ + NADH + Perillic acid  (cytosol)
   Genes: OCPOBL_10960 or OCPOBL_13455

21. 1-octanal dehydrogenase (NAD+), EC 1.2.1.3, 1.1.1.70
   H2O + NAD + octanal <-> 2 H+ + NADH + octanoate  (cytosol)
   Genes: OCPOBL_10960 or OCPOBL_13455

22. fatty aldehyde dehydrogenase, EC 1.2.1.3, 1.1.1.70
   H2O + NAD + 1-Octanal <-> 2 H+ + NADH + octanoate  (cytosol)
   Genes: OCPOBL_10960 or OCPOBL_13455

23. 3-Butyn-1-al:NAD+ oxidoreductase, EC 1.2.1.3, 1.1.1.70
   H2O + NAD + 3-Butyn-1-al <-> 2 H+ + NADH + 3-Butynoate  (cytosol)
   Genes: OCPOBL_10960 or OCPOBL_13455

24. ALDEHYDE DEHYDROGENASE, EC 1.2.1.3, 1.1.1.70
   H2O + NAD + 2-Oxopropanal -> Pyruvate + 2 H+ + NADH  (cytosol)
   Genes: OCPOBL_10960 or OCPOBL_13455

Genes: OCPOBL_10960, OCPOBL_13455

Subsystem: ethanol degradation IV